One subsystem of Gut microbiome atlas model msp_0551, a genome-scale metabolic model of [Eubacterium] sp. CAG:192 (metagenomic species pangenome msp_0551): 20 reactions.
The model file names no subsystems; reactions are grouped by the subsystem or pathway that their identifiers have in BiGG, VMH, KEGG or MetaCyc, so a group may be only a fragment of its pathway.

- H2O + Chitobiose => 2 N-Acetyl-D-glucosamine in the cytosol. Hexosaminidase (EC 3.2.1.52), no gene assigned.
- H+ + N-Acetyl-D-glucosamine + Protein N-pros-phosphohistidine => N-Acetyl-D-glucosamine 6-phosphate + Protein histidine in the cytosol. Protein-N(pai)-phosphohistidine:sugar N(pai)-phosphotransferase (EC 2.7.1.69), no gene assigned.
- H2O + N-Acetyl-D-glucosamine 6-phosphate => Acetate + D-Glucosamine phosphate in the cytosol. N-Acetyl-D-glucosamine-6-phosphate amidohydrolase (EC 3.5.1.25), no gene assigned.
- H2O + D-Glucosamine phosphate <=> NH3 + D-fructose-6-phosphate in the cytosol. D-Glucosamine-6-phosphate ketol-isomerase(deaminating) (EC 3.5.99.6), no gene assigned.
- Acetyl-CoA + D-Glucosamine phosphate => CoA + H+ + N-Acetyl-D-glucosamine 6-phosphate in the cytosol. Acetyl-CoA:D-glucosamine-6-phosphate N-acetyltransferase (EC 2.3.1.4), no gene assigned.
- D-Glucosamine1-phosphate <=> D-Glucosamine phosphate in the cytosol. D-Glucosamine 1-phosphate 1,6-phosphomutase (EC 5.4.2.10, 5.4.2.2), no gene assigned.
- N-Acetylmuramate + Protein N-pros-phosphohistidine <=> Protein histidine + MurNAc 6-phosphate in the cytosol. Protein-N(pai)-phosphohistidine:sugar N(pai)-phosphotransferase (EC 2.7.1.69), no gene assigned.
- H2O + MurNAc 6-phosphate => D-Lactate + N-Acetyl-D-glucosamine 6-phosphate in the cytosol. N-acetylmuramate 6-phosphate hydrolase (EC 4.2.1.126), no gene assigned.
- ATP + D-Galacturonate => ADP + D-Galacturonate 1-phosphate in the cytosol. ATP:D-galacturonate 1-phosphotransferase (EC 2.7.1.44), no gene assigned.
- Acetyl-CoA + D-Glucosamine1-phosphate => CoA + H+ + N-Acetyl-D-glucosamine1-phosphate in the cytosol. Acetyl-CoA:D-glucosamine-1-phosphate N-acetyltransferase (EC 2.3.1.157, 2.3.1.4), no gene assigned.
- UTP + N-Acetyl-D-glucosamine1-phosphate <=> PPi + UDP-N-acetylglucosamine in the cytosol. UTP:N-acetyl-alpha-D-glucosamine-1-phosphate uridylyltransferase (EC 2.7.7.23), no gene assigned.
- UDP-N-acetylglucosamine <=> UDP-N-acetyl-D-mannosamine in the cytosol. UDP-N-acetyl-D-glucosamine 2-epimerase (EC 5.1.3.14), no gene assigned.
- H2O + UDP-N-acetyl-D-mannosamine => UDP + N-Acetyl-D-mannosamine in the cytosol. rxn01953 (EC 3.1.4.-, 5.1.3.14), no gene assigned.
- ATP + N-Acetyl-D-mannosamine => ADP + N-Acetylmannosamine 6-phosphate in the cytosol. ATP:N-acyl-D-mannosamine 6-phosphotransferase (EC 2.7.1.60), no gene assigned.
- H2O + 2 NAD + UDP-N-acetylglucosamine => 2 NADH + 3 H+ + UDP-N-acetyl-D-glucosaminouronate in the cytosol. UDP-N-acetyl-D-glucosamine:NAD+ 6-oxidoreductase (EC 1.1.1.136), no gene assigned.
- UDP-N-acetylglucosamine + Phosphoenolpyruvate <=> Phosphate + H+ + UDP-N-acetylglucosamine enolpyruvate in the cytosol. Phosphoenolpyruvate:UDP-N-acetyl-D-glucosamine (EC 2.5.1.7), no gene assigned.
- NADH + H+ + UDP-N-acetylglucosamine enolpyruvate => NAD + UDP-MurNAc in the cytosol. UDP-N-acetylmuramate:NADP+ oxidoreductase (EC 1.1.1.158), no gene assigned.
- NADPH + H+ + UDP-N-acetylglucosamine enolpyruvate => NADP + UDP-MurNAc in the cytosol. UDP-N-acetylmuramate:NADP+ oxidoreductase (EC 1.1.1.158), no gene assigned.
- 2-Oxoglutarate + UDP-L-Ara4N => L-Glutamate + UDP-L-Ara4O in the cytosol. rxn07474 (EC 2.6.1.-), no gene assigned.
- Undecaprenylphosphate + UDP-L-Ara4FN <=> UDP + Undecaprenyl phosphate alpha-L-Ara4FN in the cytosol. rxn07476 (EC 2.7.8.-), no gene assigned.

Subsystem: Amino sugar and nucleotide sugar metabolism